Pathway: Nucleotide excision repair - Vibrio cholerae O1 El Tor N16961
KEGG pathway vch03420
Organism: Vibrio cholerae O1 El Tor N16961 (Prokaryotes > Bacteria > other Gammaproteobacteria > Vibrio)
Derived from the reference map by orthology, which does not show that the pathway is active here.
Class: Genetic Information Processing > Replication and repair

Genes:
VC_1886: transcription-repair coupling factor [K03723; EC 5.6.2.4]
VC_0394: excinuclease ABC, subunit [K03701]
VC_1214: excinuclease ABC, subunit [K03703]
